Microbial metabolism in diverse environments - Fervidobacterium ngatamarikiense
KEGG pathway fng01120
Organism: Fervidobacterium ngatamarikiense (Prokaryotes > Bacteria > Thermotogota > Fervidobacterium)
Projected from a reference pathway through KEGG orthologs, so not all of it need apply to this organism.
Only part of this genome's gene assignments is listed here.
Class: Pathway map

## Reactions
- Fumarate <=> (S)-Malate. (S)-Malate <=> Fumarate + H2O (R01082, EC 4.2.1.2). Catalysed by fumarate hydratase subunit alpha: JM64_03510.
- Acetoacetyl-CoA <=> Acetyl-CoA. 2 Acetyl-CoA <=> CoA + Acetoacetyl-CoA (R00238, EC 2.3.1.9). Catalysed by acetyl-CoA C-acetyltransferase: JM64_01175.
- Acetyl-CoA <=> Pyruvate. 2 Reduced ferredoxin + Acetyl-CoA + CO2 + 2 H+ <=> 2 Oxidized ferredoxin + Pyruvate + CoA (R01196, EC 1.2.7.1, 1.2.7.11). Catalysed by pyruvate ferredoxin oxidoreductase alpha subunit: porA (JM64_08840); 2-oxoglutarate/2-oxoacid ferredoxin oxidoreductase subunit alpha: JM64_05495; 2-oxoglutarate/2-oxoacid ferredoxin oxidoreductase subunit beta: JM64_05075.
- Succinate <=> Succinyl-CoA. ATP + Succinate + CoA <=> ADP + Orthophosphate + Succinyl-CoA (R00405, EC 6.2.1.5). Catalysed by succinyl-CoA synthetase alpha subunit: JM64_05045.
- Succinyl-CoA <=> 2-Oxoglutarate. 2 Reduced ferredoxin + Succinyl-CoA + CO2 + 2 H+ <=> 2 Oxidized ferredoxin + 2-Oxoglutarate + CoA (R01197, EC 1.2.7.11, 1.2.7.3). Catalysed by 2-oxoglutarate/2-oxoacid ferredoxin oxidoreductase subunit alpha: JM64_05495; 2-oxoglutarate/2-oxoacid ferredoxin oxidoreductase subunit beta: JM64_05075.
- 3-Phospho-D-glycerate <=> 3-Phospho-D-glyceroyl phosphate. ATP + 3-Phospho-D-glycerate <=> ADP + 3-Phospho-D-glyceroyl phosphate (R01512, EC 2.7.2.3). Catalysed by phosphoglycerate kinase: pgk (JM64_05210).
- 3-Phospho-D-glyceroyl phosphate <=> D-Glyceraldehyde 3-phosphate. D-Glyceraldehyde 3-phosphate + Orthophosphate + NAD+ <=> 3-Phospho-D-glyceroyl phosphate + NADH + H+ (R01061, EC 1.2.1.12). Catalysed by glyceraldehyde 3-phosphate dehydrogenase (phosphorylating): JM64_05215.
- D-Glyceraldehyde 3-phosphate <=> Glycerone phosphate (R01015, EC 5.3.1.1). Catalysed by triosephosphate isomerase (TIM): tpiA (JM64_05205).
- D-Glyceraldehyde 3-phosphate + Glycerone phosphate <=> D-Fructose 1,6-bisphosphate. D-Fructose 1,6-bisphosphate <=> Glycerone phosphate + D-Glyceraldehyde 3-phosphate (R01068, EC 4.1.2.13). Catalysed by fructose-bisphosphate aldolase, class II: kbaY (JM64_04120).
- D-Erythrose 4-phosphate + Glycerone phosphate <=> Sedoheptulose 1,7-bisphosphate. Sedoheptulose 1,7-bisphosphate <=> Glycerone phosphate + D-Erythrose 4-phosphate (R01829, EC 4.1.2.13). Catalysed by fructose-bisphosphate aldolase, class II: kbaY.
- D-Ribose 5-phosphate <=> D-Ribulose 5-phosphate (R01056, EC 5.3.1.6). Catalysed by ribose 5-phosphate isomerase B: JM64_01975.
- Glycine <=> L-Serine. 5,10-Methylenetetrahydrofolate + Glycine + H2O <=> Tetrahydrofolate + L-Serine (R00945, EC 2.1.2.1). Catalysed by glycine hydroxymethyltransferase: glyA (JM64_04955).
- 2-Phospho-D-glycerate <=> Phosphoenolpyruvate. 2-Phospho-D-glycerate <=> Phosphoenolpyruvate + H2O (R00658, EC 4.2.1.11). Catalysed by enolase 1/2/3: eno (JM64_06855).
- Acetate <=> Acetyl phosphate. ATP + Acetate <=> ADP + Acetyl phosphate (R00315, EC 2.7.2.1). Catalysed by acetate kinase: JM64_04115.
- (2R)-O-Phospho-3-sulfolactate <=> (2R)-3-Sulfolactate. (2R)-O-Phospho-3-sulfolactate + H2O <=> (2R)-3-Sulfolactate + Orthophosphate (R05789, EC 3.1.3.71). Catalysed by 2-phosphosulfolactate phosphatase: JM64_03950.
- L-Aspartate <=> 4-Phospho-L-aspartate. ATP + L-Aspartate <=> ADP + 4-Phospho-L-aspartate (R00480, EC 2.7.2.4). Catalysed by aspartate kinase: JM64_05640.
- 4-Phospho-L-aspartate <=> L-Aspartate 4-semialdehyde. L-Aspartate 4-semialdehyde + Orthophosphate + NADP+ <=> 4-Phospho-L-aspartate + NADPH + H+ (R02291, EC 1.2.1.11). Catalysed by aspartate-semialdehyde dehydrogenase: JM64_05035.
- Glycerone phosphate <=> Methylglyoxal. Glycerone phosphate <=> Methylglyoxal + Orthophosphate (R01016, EC 4.2.3.3). Catalysed by methylglyoxal synthase: JM64_01800.
- L-Serine <=> O-Acetyl-L-serine. L-Serine + Acetyl-CoA <=> O-Acetyl-L-serine + CoA (R00586, EC 2.3.1.30). Catalysed by serine O-acetyltransferase: JM64_03990.
- Hydrogen sulfide + O-Acetyl-L-serine <=> Acetate + L-Cysteine. O-Acetyl-L-serine + Hydrogen sulfide <=> L-Cysteine + Acetate (R00897, EC 2.5.1.47). Catalysed by cysteine synthase: JM64_03995.
- L-Serine <=> 5,10-Methylenetetrahydromethanopterin. L-Serine + 5,6,7,8-Tetrahydromethanopterin <=> 5,10-Methylenetetrahydromethanopterin + Glycine + H2O (R09099, EC 2.1.2.1). Catalysed by glycine hydroxymethyltransferase: glyA.
- Acrylic acid <=> Acrylamide. Acrylic acid + Ammonia <=> Acrylamide + H2O (R05551, EC 3.5.1.4). Catalysed by amidase: JM64_01485.
- Carbamoyl phosphate <=> Ammonia + CO2. ATP + Ammonia + HCO3- <=> ADP + Carbamoyl phosphate + H2O (R00150, EC 2.7.2.2). Catalysed by carbamate kinase: JM64_07590.
- D-Fructose 1-phosphate <=> Glycerone phosphate. D-Fructose 1-phosphate <=> Glycerone phosphate + D-Glyceraldehyde (R02568, EC 4.1.2.13). Catalysed by fructose-bisphosphate aldolase, class II: kbaY.
- Benzoyl phosphate <=> Benzoate. Benzoyl phosphate + H2O <=> Benzoate + Orthophosphate (R01421, EC 3.6.1.7). Catalysed by acylphosphatase: JM64_05630.
- D-Allose 6-phosphate <=> D-Allulose 6-phosphate (R09030, EC 5.3.1.6). Catalysed by ribose 5-phosphate isomerase B: JM64_01975.
- 2-Phenylacetamide <=> Phenylacetic acid. 2-Phenylacetamide + H2O <=> Phenylacetic acid + Ammonia (R02540, EC 3.5.1.4). Catalysed by amidase: JM64_01485.
- Benzamide <=> Benzoate. Benzamide + H2O <=> Benzoate + Ammonia (R05590, EC 3.5.1.4). Catalysed by amidase: JM64_01485.
- 2,4-Diamino-6-nitrotoluene <=> 2,4-Diamino-6-hydroxylaminotoluene (R08034, EC 1.2.7.1). Catalysed by pyruvate ferredoxin oxidoreductase alpha subunit: porA.

## Modules complete in this genome
- Pentose phosphate pathway, non-oxidative phase, fructose-6P => ribose-5P (M00007)
- Phosphate acetyltransferase-acetate kinase pathway, acetyl-CoA => acetate (M00579)
